One subsystem of output_orthofinder_from_HS (PaulineGHG/aucomana), a genome-scale metabolic model of an organism or community that the file does not name: 8 reactions and 7 genes.

reaction | equation | compartment | EC | gene rule | PMID
5,10-methenyltetrahydrofolate synthetase | a (6S)-5-formyltetrahydrofolate + ATP => a 5,10-methenyltetrahydrofolate + ADP + phosphate | cytosol | - | SF2897 | -
methylenetetrahydrofolate dehydrogenase/methenyltetrahydrofolate cyclohydrolase | a 5,10-methenyltetrahydrofolate + H2O <=> an N10-formyltetrahydrofolate + H+ | cytosol | - | SF0460 | -
methylenetetrahydrofolate dehydrogenase/methenyltetrahydrofolate cyclohydrolase | a 5,10-methylenetetrahydrofolate + NADP+ <=> a 5,10-methenyltetrahydrofolate + NADPH | cytosol | - | SF0460 | -
methionine synthase | L-homocysteine + a 5-methyltetrahydrofolate => L-methionine + a tetrahydrofolate | cytosol | - | SF4085 | -
glycine cleavage system H protein | glycine + a tetrahydrofolate + NAD+ <=> a 5,10-methylenetetrahydrofolate + ammonium + CO2 + NADH | cytosol | - | SF2890 | -
serine hydroxymethyltransferase | L-serine + a tetrahydrofolate <=> a 5,10-methylenetetrahydrofolate + glycine + H2O | cytosol | - | SF2598 | -
thymidylate synthase | a 5,10-methylenetetrahydrofolate + dUMP => dTMP + a 7,8-dihydrofolate | cytosol | - | SF2837 | -
dihydrofolate reductase | a 7,8-dihydrofolate + NADPH + H+ => a tetrahydrofolate + NADP+ | cytosol | - | SF0045 | -

Genes: SF2897, SF0045, SF2890, SF2598, SF4085, SF0460, SF2837

Subsystem: N10-formyl-tetrahydrofolate biosynthesis